KBase model GCF_000252855.1: Vitamin B6 metabolism
Organism: Riemerella anatipestifer ATCC 11845 = DSM 15868
7 reactions and 5 genes.
The model file names no subsystems; reactions are grouped by the subsystem or pathway that their identifiers have in BiGG, VMH, KEGG or MetaCyc, so a group may be only a fragment of its pathway.

1. pyridoxine 5'-phosphate synthase (rxn04070_c0), EC 2.6.99.2
   1-deoxy-D-xylulose5-phosphate + 3-Amino-2-oxopropyl phosphate -> 2 H2O + Phosphate + H+ + Pyridoxine phosphate  (cytosol)
   Genes: RA0C_RS03820

2. Pyridoxine 5-phosphate:oxygen oxidoreductase (deaminating) (rxn00209_c0), EC 1.4.3.5
   O2 + Pyridoxine phosphate -> Pyridoxal phosphate + H2O2  (cytosol)
   Genes: RA0C_RS03600

3. D-erythrose 4-phosphate:NAD+ oxidoreductase (rxn01331_c0), EC 1.2.1.72
   H2O + NAD + D-Erythrose4-phosphate -> NADH + 2 H+ + 4-Phosphoerythronate  (cytosol)
   Genes: RA0C_RS03940

4. Pyridoxamine-5'-phosphate:oxygen oxidoreductase (deaminating) (rxn00208_c0), EC 1.4.3.5
   H2O + O2 + Pyridoxamine phosphate -> NH3 + Pyridoxal phosphate + H2O2  (cytosol)
   Genes: RA0C_RS03600

5. NAD-dependent threonine 4-phosphate dehydrogenase (rxn03951_c0), EC 1.1.1.262
   NAD + 4-(Phosphonooxy)-threonine <-> NADH + H+ + 2-Amino-3-oxo-4-phosphonooxybutyrate  (cytosol)
   Genes: RA0C_RS06015

6. O-Phospho-4-hydroxy-L-threonine:2-oxoglutarate aminotransferase (rxn03445_c0), EC 2.6.1.52
   2-Oxoglutarate + 4-(Phosphonooxy)-threonine <-> L-Glutamate + 2-Oxo-3-hydroxy-4-phosphobutanoate  (cytosol)
   Genes: RA0C_RS01685

7. Pyridoxal 5-phosphate synthase (rxn05144_c0)
   L-Glutamine + Glyceraldehyde3-phosphate + D-Ribulose5-phosphate -> 3 H2O + Phosphate + Pyridoxal phosphate + L-Glutamate + H+  (cytosol)

Genes: RA0C_RS03820, RA0C_RS03940, RA0C_RS03600, RA0C_RS06015, RA0C_RS01685